Cardiolipin Biosynthesis CL(i-13:0/a-15:0/i-17:0/i-12:0)[rac] (PW430697)

Organism: Mus musculus
Category: Metabolic
Propagated by homology from PW370564

Reactions among these elements
1. Dihydroxyacetone phosphate + NADH => Glycerol 3-phosphate + NAD; enzyme: Glycerol-3-phosphate dehydrogenase [NAD(+)], cytoplasmic (Gpd1)
2. Isotridecanoyl-CoA + Glycerol 3-phosphate => Coenzyme A + LysoPA(i-13:0/0:0); enzyme: Glycerol-3-phosphate acyltransferase
3. LysoPA(i-13:0/0:0) + Anteisopentadecanoyl-CoA => PA(i-13:0/a-15:0) + Coenzyme A; enzyme: 1-Acyl-sn-glycerol-3-phosphate acyltransferase epsilon
4. Cytidine triphosphate + PA(i-13:0/a-15:0) => Pyrophosphate + CDP-DG(i-13:0/a-15:0); enzyme: Phosphatidate cytidylyltransferase 2
5. CDP-DG(i-13:0/a-15:0) + Glycerol 3-phosphate => PGP(i-13:0/a-15:0) + Cytidine monophosphate; enzyme: CDP-diacylglycerol--glycerol-3-phosphate 3-phosphatidyltransferase, mitochondrial

Proteins
Glycerol-3-phosphate dehydrogenase [NAD(+)], cytoplasmic (Gpd1, P13707); Glycerol-3-phosphate dehydrogenase [NAD(+)], cytoplasmic (Gpd1, Q5DTS5); 1-Acyl-sn-glycerol-3-phosphate acyltransferase epsilon (Agpat5, Q9D1E8); 1-acyl-sn-glycerol-3-phosphate acyltransferase epsilon (Agpat5, Q8CGN6); Phosphatidate cytidylyltransferase 2 (Cds2, Q99L43); Phosphatidate cytidylyltransferase 2 (Cds2, Q6NSU1); CDP-diacylglycerol--glycerol-3-phosphate 3-phosphatidyltransferase, mitochondrial (Pgs1, Q8BHF7); CDP-diacylglycerol--glycerol-3-phosphate 3-phosphatidyltransferase, mitochondrial (Pgs1, Q8R4R7); Phosphatidylglycerophosphatase and protein-tyrosine phosphatase 1 (Ptpmt1, Q66GT5); Phosphatidylglycerophosphatase and protein-tyrosine phosphatase 1 (Ptpmt1, Q9D622); Glycerol-3-phosphate acyltransferase; Cardiolipin synthase

Genes in the diagram
Gpam, Crls1

Metabolites
Anteisopentadecanoyl-CoA; CDP-DG(i-13:0/a-15:0); CDP-DG(i-17:0/i-12:0); Coenzyme A; Cytidine monophosphate; Cytidine triphosphate; Dihydroxyacetone phosphate; Glycerol 3-phosphate; Hydrogen Ion; Isotridecanoyl-CoA; LysoPA(i-13:0/0:0); NAD; NADH; PA(i-13:0/a-15:0); PG(16:0/16:0); PGP(i-13:0/a-15:0); Phosphate; Pyrophosphate; Water

Summary
Cardiolipin (CL) is an important component of the inner mitochondrial membrane where it constitutes about 20% of the total lipid composition. It is essential for the optimal function of numerous enzymes that are involved in mitochondrial energy metabolism (Wikipedia). Cardiolipin biosynthesis occurs mainly in the mitochondria, but there also exists an alternative synthesis route for CDP-diacylglycerol that takes place in the endoplasmic reticulum. This second route may supplement this pathway. All membrane-localized enzymes are coloured dark green in the image. First, dihydroxyacetone phosphate (or glycerone phosphate) from glycolysis is used by the cytosolic enzyme glycerol-3-phosphate dehydrogenase [NAD(+)] to synthesize sn-glycerol 3-phosphate. Second, the mitochondrial outer membrane enzyme glycerol-3-phosphate acyltransferase esterifies an acyl-group to the sn-1 position of sn-glycerol 3-phosphate to form 1-acyl-sn-glycerol 3-phosphate (lysophosphatidic acid or LPA). Third, the enzyme 1-acyl-sn-glycerol-3-phosphate acyltransferase converts LPA into phosphatidic acid (PA or 1,2-diacyl-sn-glycerol 3-phosphate) by esterifying an acyl-group to the sn-2 position of the glycerol backbone. PA is then transferred to the inner mitochondrial membrane to continue cardiolipin synthesis. Fourth, magnesium-dependent phosphatidate cytidylyltransferase catalyzes the conversion of PA into CDP-diacylglycerol. Fifth, CDP-diacylglycerol--glycerol-3-phosphate 3-phosphatidyltransferase synthesizes phosphatidylglycerophosphate (PGP). Sixth, phosphatidylglycerophosphatase and protein-tyrosine phosphatase dephosphorylates PGP to form phosphatidylglycerol (PG). Last, cardiolipin synthase catalyzes the synthesis of cardiolipin by transferring a phosphatidyl group from a second CDP-diacylglycerol to PG. It requires a divalent metal cation cofactor.